2-Oxocarboxylic acid metabolism - Alloyangia pacifica
KEGG pathway ypac01210
Organism: Alloyangia pacifica (Prokaryotes > Bacteria > Alphaproteobacteria > Alloyangia)
The steps and any description are KEGG's general ones. This genome's genes are matched to them by orthology.
Only part of this genome's gene assignments is listed here.
Class: Pathway map

2-Oxocarboxylic acids, also called 2-oxo acids and alpha-keto acids, are the most elementary set of metabolites that includes pyruvate (2-oxopropanoate), 2-oxobutanoate, oxaloacetate (2-oxosuccinate) and 2-oxoglutarate. This diagram illustrates the architecture of chain extension and modification reaction modules for 2-oxocarboxylic acids. The chain extension module RM001 is a tricarboxylic pathway where acetyl-CoA derived carbon is used to extend the chain length by one. The chain modification modules RM002 (including RM032) and RM033, together with a reductive amination step (RC00006 or RC00036), generate basic and branched-chain amino acids, respectively. The modification module RM030 is used in the biosynthesis of glucosinolates, a class of plant secondary metabolites, for conversion to oxime followed by addition of thio-glucose moiety. Furthermore, the chain extension from 2-oxoadipate to 2-oxosuberate is followed by coenzyme B biosynthesis in methonogenic archaea.

Valine/isoleucine biosynthesis, pyruvate => valine / 2-oxobutanoate => isoleucine (module M00019, complete in this genome):
Step 1: Pyruvate => (S)-2-Acetolactate. (S)-2-Acetolactate + CO2 <=> 2 Pyruvate (R00226, EC 2.2.1.6). Catalysed by acetolactate synthase I/II/III large subunit: CEW88_06135, CEW88_06745, CEW88_06795, CEW88_15005; acetolactate synthase I/III small subunit: CEW88_06740.
Step 2: (S)-2-Acetolactate <=> 3-Hydroxy-3-methyl-2-oxobutanoic acid (R05071, EC 1.1.1.86). Catalysed by ketol-acid reductoisomerase: CEW88_17500.
Step 3: 3-Hydroxy-3-methyl-2-oxobutanoic acid => (R)-2,3-Dihydroxy-3-methylbutanoate. (R)-2,3-Dihydroxy-3-methylbutanoate + NADP+ <=> 3-Hydroxy-3-methyl-2-oxobutanoic acid + NADPH + H+ (R04440, EC 1.1.1.86). Catalysed by ketol-acid reductoisomerase: CEW88_17500.
- Alternative to steps 2-3: (S)-2-Acetolactate => (R)-2,3-Dihydroxy-3-methylbutanoate. (R)-2,3-Dihydroxy-3-methylbutanoate + NADP+ <=> (S)-2-Acetolactate + NADPH + H+ (R04439, EC 1.1.1.86). Catalysed by ketol-acid reductoisomerase: CEW88_17500.
Step 4: (R)-2,3-Dihydroxy-3-methylbutanoate => 3-Methyl-2-oxobutanoic acid. (R)-2,3-Dihydroxy-3-methylbutanoate <=> 3-Methyl-2-oxobutanoic acid + H2O (R04441, EC 4.2.1.9). Catalysed by dihydroxy-acid dehydratase: CEW88_13345.
Step 5: 3-Methyl-2-oxobutanoic acid <=> L-Valine. L-Valine + 2-Oxoglutarate <=> 3-Methyl-2-oxobutanoic acid + L-Glutamate (R01214, EC 2.6.1.42). Catalysed by branched-chain amino acid aminotransferase: CEW88_11370, CEW88_16740.
Step 6: New starting compound: 2-Oxobutanoate => (S)-2-Aceto-2-hydroxybutanoate. Pyruvate + 2-Oxobutanoate <=> (S)-2-Aceto-2-hydroxybutanoate + CO2 (R08648, EC 2.2.1.6). Catalysed by acetolactate synthase I/II/III large subunit: CEW88_06135, CEW88_06745, CEW88_06795, CEW88_15005; acetolactate synthase I/III small subunit: CEW88_06740.
Step 7: (S)-2-Aceto-2-hydroxybutanoate <=> (R)-3-Hydroxy-3-methyl-2-oxopentanoate (R05069, EC 1.1.1.86). Catalysed by ketol-acid reductoisomerase: CEW88_17500.
Step 8: (R)-3-Hydroxy-3-methyl-2-oxopentanoate => (R)-2,3-Dihydroxy-3-methylpentanoate. (R)-2,3-Dihydroxy-3-methylpentanoate + NADP+ <=> (R)-3-Hydroxy-3-methyl-2-oxopentanoate + NADPH + H+ (R05068, EC 1.1.1.86). Catalysed by ketol-acid reductoisomerase: CEW88_17500.
Step 9: (R)-2,3-Dihydroxy-3-methylpentanoate => (S)-3-Methyl-2-oxopentanoic acid. (R)-2,3-Dihydroxy-3-methylpentanoate <=> (S)-3-Methyl-2-oxopentanoic acid + H2O (R05070, EC 4.2.1.9). Catalysed by dihydroxy-acid dehydratase: CEW88_13345.
Step 10: (S)-3-Methyl-2-oxopentanoic acid <=> L-Isoleucine. L-Isoleucine + 2-Oxoglutarate <=> (S)-3-Methyl-2-oxopentanoic acid + L-Glutamate (R02199, EC 2.6.1.42). Catalysed by branched-chain amino acid aminotransferase: CEW88_11370, CEW88_16740.

Citrate cycle, first carbon oxidation, oxaloacetate => 2-oxoglutarate (module M00010, complete in this genome):
Step 1: Oxaloacetate + Acetyl-CoA => Citrate. Citrate + CoA <=> Acetyl-CoA + H2O + Oxaloacetate (R00351, EC 2.3.3.1). Catalysed by citrate synthase: gltA (CEW88_07705), CEW88_07710.
Step 2: Citrate => Isocitrate. Citrate <=> cis-Aconitate + H2O (R01325, EC 4.2.1.3). Catalysed by aconitate hydratase: acnA (CEW88_07905); aconitate hydratase 2 / 2-methylisocitrate dehydratase: CEW88_16675. Then: Isocitrate <=> cis-Aconitate + H2O (R01900, EC 4.2.1.3). Catalysed by aconitate hydratase: acnA; aconitate hydratase 2 / 2-methylisocitrate dehydratase: CEW88_16675. Alternatively: Citrate <=> Isocitrate (R01324, EC 4.2.1.3). Catalysed by aconitate hydratase: acnA; aconitate hydratase 2 / 2-methylisocitrate dehydratase: CEW88_16675.
Step 3: Isocitrate => 2-Oxoglutarate. Isocitrate + NADP+ <=> Oxalosuccinate + NADPH + H+ (R01899, EC 1.1.1.42). Catalysed by isocitrate dehydrogenase: CEW88_07190, CEW88_20895. Then: Oxalosuccinate <=> 2-Oxoglutarate + CO2 (R00268, EC 1.1.1.42). Catalysed by isocitrate dehydrogenase: CEW88_07190, CEW88_20895. Alternatively: Isocitrate + NADP+ <=> 2-Oxoglutarate + CO2 + NADPH + H+ (R00267, EC 1.1.1.42). Catalysed by isocitrate dehydrogenase: CEW88_07190, CEW88_20895.

Ornithine biosynthesis, glutamate => ornithine (module M00028, complete in this genome):
Step 1: L-Glutamate => N-Acetyl-L-glutamate. Acetyl-CoA + L-Glutamate <=> CoA + N-Acetyl-L-glutamate (R00259, EC 2.3.1.1). Catalysed by glutamate N-acetyltransferase / amino-acid N-acetyltransferase: CEW88_02585.
Step 2: N-Acetyl-L-glutamate => N-Acetyl-L-glutamate 5-phosphate. ATP + N-Acetyl-L-glutamate <=> ADP + N-Acetyl-L-glutamate 5-phosphate (R02649, EC 2.7.2.8). Catalysed by acetylglutamate kinase: argB (CEW88_12250).
Step 3: N-Acetyl-L-glutamate 5-phosphate => N-Acetyl-L-glutamate 5-semialdehyde. N-Acetyl-L-glutamate 5-semialdehyde + Orthophosphate + NADP+ <=> N-Acetyl-L-glutamate 5-phosphate + NADPH + H+ (R03443, EC 1.2.1.38). Catalysed by N-acetyl-gamma-glutamyl-phosphate reductase: argC (CEW88_03570).
Step 4: N-Acetyl-L-glutamate 5-semialdehyde => N-Acetylornithine. N-Acetylornithine + 2-Oxoglutarate <=> N-Acetyl-L-glutamate 5-semialdehyde + L-Glutamate (R02283, EC 2.6.1.11). Catalysed by acetylornithine/N-succinyldiaminopimelate aminotransferase: CEW88_04245.
Step 5: N-Acetylornithine => L-Ornithine. N-Acetylornithine + H2O <=> Acetate + L-Ornithine (R00669, EC 3.5.1.16). Catalysed by acetylornithine deacetylase: argE (CEW88_05230), argE (CEW88_11400), argE (CEW88_19250), argE (CEW88_22035). Alternatively: N-Acetylornithine + L-Glutamate <=> L-Ornithine + N-Acetyl-L-glutamate (R02282, EC 2.3.1.35). Catalysed by glutamate N-acetyltransferase / amino-acid N-acetyltransferase: CEW88_02585.

Leucine biosynthesis, 2-oxoisovalerate => 2-oxoisocaproate (module M00432, complete in this genome):
Step 1: 3-Methyl-2-oxobutanoic acid + Acetyl-CoA => alpha-Isopropylmalate. alpha-Isopropylmalate + CoA <=> Acetyl-CoA + 3-Methyl-2-oxobutanoic acid + H2O (R01213, EC 2.3.3.13). Catalysed by 2-isopropylmalate synthase: CEW88_00195, CEW88_09470.
Step 2: alpha-Isopropylmalate => (2R,3S)-3-Isopropylmalate. alpha-Isopropylmalate <=> 2-Isopropylmaleate + H2O (R03968, EC 4.2.1.33). Catalysed by 3-isopropylmalate/(R)-2-methylmalate dehydratase large subunit: leuC (CEW88_00990); 3-isopropylmalate/(R)-2-methylmalate dehydratase small subunit: leuD (CEW88_00985). Then: (2R,3S)-3-Isopropylmalate <=> 2-Isopropylmaleate + H2O (R04001, EC 4.2.1.33). Catalysed by 3-isopropylmalate/(R)-2-methylmalate dehydratase large subunit: leuC; 3-isopropylmalate/(R)-2-methylmalate dehydratase small subunit: leuD.
Step 3: (2R,3S)-3-Isopropylmalate => 4-Methyl-2-oxopentanoate. (2R,3S)-3-Isopropylmalate + NAD+ <=> (2S)-2-Isopropyl-3-oxosuccinate + NADH + H+ (R04426, EC 1.1.1.85). Catalysed by 3-isopropylmalate dehydrogenase: leuB (CEW88_00960). Then: 4-Methyl-2-oxopentanoate + CO2 <=> (2S)-2-Isopropyl-3-oxosuccinate (R01652). Non-enzymatic.

Ectoine biosynthesis, aspartate => ectoine (module M00033, complete in this genome):
Step 1: L-Aspartate => 4-Phospho-L-aspartate. ATP + L-Aspartate <=> ADP + 4-Phospho-L-aspartate (R00480, EC 2.7.2.4). Catalysed by aspartate kinase: CEW88_03340, CEW88_20780.
Step 2: 4-Phospho-L-aspartate => L-Aspartate 4-semialdehyde. L-Aspartate 4-semialdehyde + Orthophosphate + NADP+ <=> 4-Phospho-L-aspartate + NADPH + H+ (R02291, EC 1.2.1.11). Catalysed by aspartate-semialdehyde dehydrogenase: CEW88_01750.
Step 3: L-Aspartate 4-semialdehyde => L-2,4-Diaminobutanoate. L-Glutamate + L-Aspartate 4-semialdehyde <=> 2-Oxoglutarate + L-2,4-Diaminobutanoate (R06977, EC 2.6.1.76). Catalysed by diaminobutyrate-2-oxoglutarate transaminase: ectB (CEW88_20770).
Step 4: L-2,4-Diaminobutanoate => N(gamma)-Acetyldiaminobutyrate. L-2,4-Diaminobutanoate + Acetyl-CoA <=> N(gamma)-Acetyldiaminobutyrate + CoA (R06978, EC 2.3.1.178). Catalysed by L-2,4-diaminobutyric acid acetyltransferase: ectA (CEW88_20765).
Step 5: N(gamma)-Acetyldiaminobutyrate => Ectoine. N(gamma)-Acetyldiaminobutyrate <=> H2O + Ectoine (R06979, EC 4.2.1.108). Catalysed by L-ectoine synthase: CEW88_20775.

Isoleucine biosynthesis, pyruvate => 2-oxobutanoate (module M00535, partly present):
Step 1: Pyruvate => (R)-2-Methylmalate. Reaction R07399.
Step 2: (R)-2-Methylmalate => 2-Methylmaleate. (R)-2-Methylmalate <=> 2-Methylmaleate + H2O (R03896, EC 4.2.1.35). Catalysed by 3-isopropylmalate/(R)-2-methylmalate dehydratase large subunit: leuC; 3-isopropylmalate/(R)-2-methylmalate dehydratase small subunit: leuD.
Step 3: 2-Methylmaleate => D-erythro-3-Methylmalate. 2-Methylmaleate + H2O <=> D-erythro-3-Methylmalate (R03898, EC 4.2.1.35). Catalysed by 3-isopropylmalate/(R)-2-methylmalate dehydratase large subunit: leuC; 3-isopropylmalate/(R)-2-methylmalate dehydratase small subunit: leuD.
Step 4: D-erythro-3-Methylmalate => 2-Oxobutanoate. 2-Oxobutanoate + CO2 + NADH + H+ <=> D-erythro-3-Methylmalate + NAD+ (R00994, EC 1.1.1.85). Catalysed by 3-isopropylmalate dehydrogenase: leuB.

Further reactions:
- Links 2-Oxoglutarate + L-Phenylalanine and L-Glutamate + Phenylpyruvate. L-Phenylalanine + 2-Oxoglutarate <=> Phenylpyruvate + L-Glutamate (R00694, EC 2.6.1.1). Catalysed by aspartate aminotransferase: CEW88_15195; aspartate aminotransferase: CEW88_14530.
- Links 2-Oxoglutarate + L-Tyrosine and L-Glutamate + 3-(4-Hydroxyphenyl)pyruvate. L-Tyrosine + 2-Oxoglutarate <=> 3-(4-Hydroxyphenyl)pyruvate + L-Glutamate (R00734, EC 2.6.1.1). Catalysed by aspartate aminotransferase: CEW88_15195; aspartate aminotransferase: CEW88_14530.
- 2-Oxoglutarate => Succinyl-CoA. 2-Oxoglutarate + CoA + NAD+ <=> Succinyl-CoA + CO2 + NADH + H+ (R08549, EC 1.2.1.105). Catalysed by 2-oxoglutarate dehydrogenase E1 component: CEW88_11210; dihydrolipoyl dehydrogenase: lpdA (CEW88_09385), lpdA (CEW88_11230); 2-oxoglutarate dehydrogenase E2 component (dihydrolipoamide succinyltransferase): CEW88_11215.
- 2-Oxoadipate => Glutaryl-CoA. 2-Oxoadipate + CoA + NAD+ <=> Glutaryl-CoA + CO2 + NADH + H+ (R01933, EC 1.2.1.-). Catalysed by dihydrolipoyl dehydrogenase: lpdA; 2-oxoglutarate dehydrogenase E2 component (dihydrolipoamide succinyltransferase): CEW88_11215.
- Pyruvate => Acetyl-CoA. Pyruvate + CoA + NAD+ <=> Acetyl-CoA + CO2 + NADH + H+ (R00209, EC 1.2.1.104). Catalysed by pyruvate dehydrogenase E1 component subunit alpha: pdhA (CEW88_06505); pyruvate dehydrogenase E1 component subunit beta: CEW88_06500; pyruvate dehydrogenase E1 component: CEW88_21455; dihydrolipoyl dehydrogenase: lpdA; pyruvate dehydrogenase E2 component (dihydrolipoyllysine-residue acetyltransferase): CEW88_06495.
- 3-Methyl-2-oxobutanoic acid => 2-Methylpropanoyl-CoA. 3-Methyl-2-oxobutanoic acid + CoA + NAD+ <=> 2-Methylpropanoyl-CoA + CO2 + NADH + H+ (R01210, EC 1.2.1.25). Catalysed by dihydrolipoyl dehydrogenase: lpdA.
- 2-Oxobutanoate <=> (S)-2-Aminobutanoate. (S)-2-Aminobutanoate + 2-Oxoglutarate <=> 2-Oxobutanoate + L-Glutamate (R10991, EC 2.6.1.42). Catalysed by branched-chain amino acid aminotransferase: CEW88_11370, CEW88_16740.
- (S)-3-Methyl-2-oxopentanoic acid => (S)-2-Methylbutanoyl-CoA. (S)-3-Methyl-2-oxopentanoic acid + CoA + NAD+ <=> (S)-2-Methylbutanoyl-CoA + CO2 + NADH + H+ (R03171, EC 1.2.1.25). Catalysed by dihydrolipoyl dehydrogenase: lpdA.
- Oxaloacetate <=> L-Aspartate. L-Aspartate + 2-Oxoglutarate <=> Oxaloacetate + L-Glutamate (R00355, EC 2.6.1.1). Catalysed by aspartate aminotransferase: CEW88_15195; aspartate aminotransferase: CEW88_14530.
- alpha-Isopropylmalate => (2R,3S)-3-Isopropylmalate. (2R,3S)-3-Isopropylmalate <=> alpha-Isopropylmalate (R10170, EC 4.2.1.33). Catalysed by 3-isopropylmalate/(R)-2-methylmalate dehydratase large subunit: leuC; 3-isopropylmalate/(R)-2-methylmalate dehydratase small subunit: leuD.
- (2R,3S)-3-Isopropylmalate => 4-Methyl-2-oxopentanoate. (2R,3S)-3-Isopropylmalate + NAD+ <=> 4-Methyl-2-oxopentanoate + CO2 + NADH + H+ (R10052, EC 1.1.1.85). Catalysed by 3-isopropylmalate dehydrogenase: leuB.
- 4-Methyl-2-oxopentanoate <=> L-Leucine. L-Leucine + 2-Oxoglutarate <=> 4-Methyl-2-oxopentanoate + L-Glutamate (R01090, EC 2.6.1.42). Catalysed by branched-chain amino acid aminotransferase: CEW88_11370, CEW88_16740.
- 4-Methyl-2-oxopentanoate => 3-Methylbutanoyl-CoA. 4-Methyl-2-oxopentanoate + CoA + NAD+ <=> 3-Methylbutanoyl-CoA + CO2 + NADH + H+ (R01651, EC 1.2.1.25). Catalysed by dihydrolipoyl dehydrogenase: lpdA.
- L-Alanine <=> Pyruvate. L-Alanine + Glyoxylate <=> Pyruvate + Glycine (R00369, EC 2.6.1.44). Catalysed by alanine-glyoxylate transaminase / serine-glyoxylate transaminase / serine-pyruvate transaminase: CEW88_09915, CEW88_19990.
- 2-(2'-Methylthio)ethylmalic acid <=> 3-(2'-Methylthio)ethylmalic acid (R08620, EC 4.2.1.170). Catalysed by 3-isopropylmalate/(R)-2-methylmalate dehydratase large subunit: leuC.
- Links 2-Oxo-5-methylthiopentanoic acid and Homomethionine. 2-Oxo-5-methylthiopentanoic acid + L-Amino acid <=> Homomethionine + 2-Oxo acid (R08622, EC 2.6.1.-). Catalysed by branched-chain amino acid aminotransferase: CEW88_11370, CEW88_16740.
- 2-(3'-Methylthio)propylmalic acid <=> 3-(3'-Methylthio)propylmalic acid (R08624, EC 4.2.1.170). Catalysed by 3-isopropylmalate/(R)-2-methylmalate dehydratase large subunit: leuC.
- Links 2-Oxo-6-methylthiohexanoic acid and Dihomomethionine. 2-Oxo-6-methylthiohexanoic acid + L-Amino acid <=> Dihomomethionine + 2-Oxo acid (R08626, EC 2.6.1.-). Catalysed by branched-chain amino acid aminotransferase: CEW88_11370, CEW88_16740.
- 2-(4'-Methylthio)butylmalic acid <=> 3-(4'-Methylthio)butylmalic acid (R08628, EC 4.2.1.170). Catalysed by 3-isopropylmalate/(R)-2-methylmalate dehydratase large subunit: leuC.
- 2-(5'-Methylthio)pentylmalic acid <=> 3-(5'-Methylthio)pentylmalic acid (R08634, EC 4.2.1.170). Catalysed by 3-isopropylmalate/(R)-2-methylmalate dehydratase large subunit: leuC.
- 2-(6'-Methylthio)hexylmalic acid <=> 3-(6'-Methylthio)hexylmalic acid (R08641, EC 4.2.1.170). Catalysed by 3-isopropylmalate/(R)-2-methylmalate dehydratase large subunit: leuC.
- 2-(7'-Methylthio)heptylmalic acid <=> 3-(7'-Methylthio)heptylmalic acid (R08645, EC 4.2.1.170). Catalysed by 3-isopropylmalate/(R)-2-methylmalate dehydratase large subunit: leuC.

Modules complete in this genome:
- Valine/isoleucine biosynthesis, pyruvate => valine / 2-oxobutanoate => isoleucine (M00019)
- Ornithine biosynthesis, glutamate => ornithine (M00028)
- Ectoine biosynthesis, aspartate => ectoine (M00033)
- Citrate cycle, first carbon oxidation, oxaloacetate => 2-oxoglutarate (M00010)
- Citrate cycle, second carbon oxidation, 2-oxoglutarate => oxaloacetate (M00011)
- Leucine biosynthesis, 2-oxoisovalerate => 2-oxoisocaproate (M00432)
- Pyruvate oxidation, pyruvate => acetyl-CoA (M00307)
